1950565.0 (lanl/friendlyNets): One carbon pool by folate
Organism: Bacteroidales bacterium UBA4318
9 reactions and 9 genes.
The model file names no subsystems; reactions are grouped by the subsystem or pathway that their identifiers have in BiGG, VMH, KEGG or MetaCyc, so a group may be only a fragment of its pathway.

1. 5-methyltetrahydrofolate:NADP+ oxidoreductase (rxn00910_c0), EC 1.5.1.20
   5-Methyltetrahydrofolate + NADP ⇌ 5-10-Methylenetetrahydrofolate + NADPH + H+  (cytosol)
   Genes: MDA3823444.1

2. 5,10-methylenetetrahydrofolate:NADP+ oxidoreductase (rxn00907_c0), EC 1.5.1.5
   NADP + 5-10-Methylenetetrahydrofolate ⇌ 5-10-Methenyltetrahydrofolate + NADPH  (cytosol)
   Genes: MDA3822066.1

3. 5,10-Methenyltetrahydrofolate 5-hydrolase(decyclizing) (rxn01211_c0), EC 3.5.4.9
   H2O + 5-10-Methenyltetrahydrofolate ⇌ 10-Formyltetrahydrofolate + H+  (cytosol)
   Genes: MDA3822066.1

4. 5-Formiminotetrahydrofolate ammonia-lyase (cyclizing) (rxn01654_c0), EC 4.3.1.4
   NH3 + 5-10-Methenyltetrahydrofolate → 5-Formiminotetrahydrofolate + 2 H+  (cytosol)
   Genes: MDA3821467.1

5. rxn03005 (rxn03005_c0), EC 2.1.2.2
   N-Formyl-GAR + 2 H+ + Tetrahydrofolate ⇌ GAR + H2O + 5-10-Methenyltetrahydrofolate  (cytosol)
   Genes: MDA3823298.1

6. S-Aminomethyldihydrolipoylprotein:(6S)-tetrahydrofolate aminomethyltransferase (ammonia-forming) (rxn01652_c0), EC 2.1.2.10
   H2O + 5-10-Methenyltetrahydrofolate ⇌ 5-Formyltetrahydrofolate + H+  (cytosol)
   Genes: MDA3821436.1 or MDA3824309.1 or MDA3821913.1

7. Dihydrofolate:NADP+ oxidoreductase (rxn01602_c0), EC 1.5.1.3
   Folate + NADPH + H+ → Dihydrofolate + NADP  (cytosol)

8. 5,6,7,8-Tetrahydrofolate:NADP+ oxidoreductase (rxn00686_c0), EC 1.5.1.3
   NADPH + H+ + Dihydrofolate → NADP + Tetrahydrofolate  (cytosol)

9. Formate:tetrahydrofolate ligase (ADP-forming) (rxn00690_c0), EC 6.3.4.3
   ATP + Formate + Tetrahydrofolate → ADP + Phosphate + 10-Formyltetrahydrofolate  (cytosol)
   Genes: MDA3822050.1 or MDA3821852.1

Genes: MDA3823444.1, MDA3822066.1, MDA3821467.1, MDA3822050.1, MDA3821852.1, MDA3823298.1, MDA3821436.1, MDA3824309.1, MDA3821913.1